Rhodopseudomonas_palustris_CGA009_SEED_model (yms-xjtu/gsmmv1): Lysine biosynthesis
Organism: Rhodopseudomonas palustris CGA009
12 reactions and 6 genes.
The model file names no subsystems; reactions are grouped by the subsystem or pathway that their identifiers have in BiGG, VMH, KEGG or MetaCyc, so a group may be only a fragment of its pathway.

reaction | equation | compartment | EC | gene rule | PMID
rxn03012 | L-2-Amino-6-oxopimelate -> H2O + H+ + tetrahydrodipicolinate | cytosol_0 | 3.5.99.- | unknown gene | -
Succinyl CoA 2 3 4 5 tetrahydropyridine 2 6 dicarboxylate N succinyltransferase | H2O + Succinyl-CoA + tetrahydrodipicolinate <-> CoA + N-Succinyl-L-2-amino-6-oxopimelate | cytosol_0 | 2.3.1.117 | TX73_RS03235 or TX73_RS03235 | -
N Succinyl L 2 6 diaminoheptanedioate 2 oxoglutarate amino transferase | 2-Oxoglutarate + N-Succinyl-L-2,6-diaminopimelate <-> L-Glutamate + N-Succinyl-L-2-amino-6-oxopimelate | cytosol_0 | 2.6.1.17 | unknown gene | -
Acetyl-L,L-diaminopimelate aminotransferase | 2-Oxoglutarate + N-acetyl-LL-2,6-diaminopimelate <-> L-Glutamate + L-2-Acetamido-6-oxopimelate | cytosol_0 | 2.6.1.- | TX73_RS24410 | -
2,3,4,5-Tetrahydrodipicolinate:NAD+ oxidoreductase | NAD + tetrahydrodipicolinate <-> NADH + H+ + Dihydrodipicolinate | cytosol_0 | 1.3.1.26 | unknown gene | -
2,3,4,5-Tetrahydrodipicolinate:NADP+ oxidoreductase | NADP + tetrahydrodipicolinate <-> NADPH + H+ + Dihydrodipicolinate | cytosol_0 | 1.3.1.26 | unknown gene | -
2-Hydroxybutane-1,2,4-tricarboxylate 2-oxoglutarate-lyase | CoA + H+ + Homocitrate -> H2O + Acetyl-CoA + 2-Oxoglutarate | cytosol_0 | 2.3.3.14, 4.1.3.21 | TX73_RS23540 | -
N-Succinyl-LL-2,6-diaminoheptanedioate amidohydrolase | H2O + N-Succinyl-L-2,6-diaminopimelate <-> Succinate + LL-2,6-Diaminopimelate | cytosol_0 | 3.5.1.18 | unknown gene | -
LL-2,6-Diaminoheptanedioate 2-epimerase | LL-2,6-Diaminopimelate <-> meso-2,6-Diaminopimelate | cytosol_0 | 5.1.1.7 | TX73_RS01295 | -
meso 2 6 diaminoheptanedioate carboxy lyase L lysine forming | H+ + meso-2,6-Diaminopimelate -> CO2 + L-Lysine | cytosol_0 | 4.1.1.20 | TX73_RS24240 | -
UDP N acetylmuramoyl L alanyl D glutamate L meso 2 6 diaminoheptanedioate gamma ligase ADP forming | ATP + meso-2,6-Diaminopimelate + UDP-N-acetylmuramoyl-L-alanyl-D-glutamate -> ADP + Phosphate + H+ + UDP-N-acetylmuramoyl-L-alanyl-D-gamma-glutamyl-meso-2-6-diaminopimelate | cytosol_0 | 6.3.2.13 | unknown gene | -
UDP N acetylmuramoyl L alanyl D glutamyl meso 2 6 diaminoheptanedioate D alanyl D alanine ligaseADP forming | ATP + Ala-Ala + UDP-N-acetylmuramoyl-L-alanyl-D-gamma-glutamyl-meso-2-6-diaminopimelate -> ADP + Phosphate + H+ + UDP-N-acetylmuramoyl-L-alanyl-D-glutamyl-6-carboxy-L-lysyl-D-alanyl- D-alanine | cytosol_0 | 6.3.2.10, 6.3.2.15 | TX73_RS18050 | -